SRR22360830_bin.16 (ParkinsonLab/Chicken_microbiome): 8-amino-7-oxononanoate biosynthesis IV
Organism: an organism or community that the file does not name
12 reactions and 1 gene.

reaction | equation | compartment | EC | gene rule | PMID
(3R)-3-Hydroxypalmitoyl-[acyl-carrier-protein]:NADP+ oxidoreductase | NADP + R-3-hydroxypalmitoyl-acyl-carrierprotein- ⇌ H+ + NADPH + 3-oxohexadecanoyl-acp | cytosol | 1.1.1.100 | k141_39678_353_1099 | -
(3R)-3-Hydroxyhexanoyl-[acyl-carrier-protein]:NADP+ oxidoreductase | NADP + D-3-Hydroxyhexanoyl-[acp] ⇌ H+ + NADPH + 3-Oxohexanoyl-[acp] | cytosol | 1.1.1.100 | k141_39678_353_1099 | -
(3R)-3-Hydroxydecanoyl-[acyl-carrier-protein]:NADP+ oxidoreductase | H+ + NADPH + 3-oxodecanoyl-acp → NADP + (R)-3-Hydroxydecanoyl-[acyl-carrier protein] | cytosol | 1.1.1.100 | k141_39678_353_1099 | -
(3R)-3-Hydroxybutanoyl-[acyl-carrier protein]:NADP+ oxidoreductase | NADP + (R)-3-Hydroxybutanoyl-[acyl-carrier protein] ⇌ H+ + NADPH + Acetoacetyl-ACP | cytosol | 1.1.1.100 | k141_39678_353_1099 | -
(3R)-3-Hydroxydodecanoyl-[acyl-carrier-protein]:NADP+ oxidoreductase | NADP + D-3-Hydroxydodecanoyl-[acp] ⇌ H+ + NADPH + 3-oxododecanoyl-acp | cytosol | 1.1.1.100 | k141_39678_353_1099 | -
(3R)-3-Hydroxyoctanoyl-[acyl-carrier-protein]:NADP+ oxidoreductase | NADP + (R)-3-Hydroxyoctanoyl-[acyl-carrier protein] ⇌ H+ + NADPH + 3-oxooctanoyl-acp | cytosol | 1.1.1.100 | k141_39678_353_1099 | -
(3R)-3-Hydroxytetradecanoyl-[acyl-carrier-protein]:NADP+ oxidoreductase | NADP + HMA ⇌ H+ + NADPH + 3-oxotetradecanoyl-acp | cytosol | 1.1.1.100 | k141_39678_353_1099 | -
3-oxoacyl-[acyl-carrier-protein] reductase (n-C12:1) | H+ + NADPH + 3-oxo-cis-dodec-5-enoyl-[acyl-carrier protein] ⇌ NADP + (R)-3-hydroxy-cis-dodec-5-enoyl-[acyl-carrier protein] | cytosol | 1.1.1.100 | k141_39678_353_1099 | -
3-oxoacyl-[acyl-carrier-protein] reductase (n-C14:1) | H+ + NADPH + 3-oxo-cis-myristol-7-eoyl-[acyl-carrier protein] ⇌ NADP + (R)-3-hydroxy-cis-myristol-7-eoyl-[acyl-carrier protein] | cytosol | 1.1.1.100 | k141_39678_353_1099 | -
3-oxoacyl-[acyl-carrier-protein] reductase (n-C16:1) | H+ + NADPH + 3-oxo-cis-palm-9-eoyl-[acyl-carrier protein] ⇌ NADP + (R)-3-hydroxy-cis-palm-9-eoyl-[acyl-carrier protein] | cytosol | 1.1.1.100 | k141_39678_353_1099 | -
3-oxoacyl-[acyl-carrier-protein] reductase (n-C18:0) | H+ + NADPH + 3-Oxooctadecanoyl-[acyl-carrier protein] ⇌ NADP + R-3-Hydroxyoctadecanoyl-acyl-carrierprotein- | cytosol | 1.1.1.100 | k141_39678_353_1099 | -
3-oxoacyl-[acyl-carrier-protein] reductase (n-C18:1) | H+ + NADPH + 3-oxo-cis-vacc-11-enoyl-[acyl-carrier protein] ⇌ NADP + (R)-3-hydroxy-cis-vacc-11-enoyl-[acyl-carrier protein] | cytosol | 1.1.1.100 | k141_39678_353_1099 | -